Pathway: Nucleotide metabolism - Pistricoccus aurantiacus
KEGG pathway paur01232
Organism: Pistricoccus aurantiacus (Prokaryotes > Bacteria > other Gammaproteobacteria > Pistricoccus)
Projected from a reference pathway through KEGG orthologs, so not all of it need apply to this organism.
Class: Pathway map

Deoxyribonucleotide biosynthesis, ADP/GDP/CDP/UDP => dATP/dGTP/dCTP/dUTP (module M00053, complete in this genome):
1. ADP => dADP. dADP + Thioredoxin disulfide + H2O <=> Thioredoxin + ADP (R02017, EC 1.17.4.1). Catalysed by ribonucleoside-diphosphate reductase alpha chain: FGL86_01340, FGL86_09410; ribonucleoside-diphosphate reductase beta chain: FGL86_01345.
2. dADP <=> dATP. ATP + dADP <=> ADP + dATP (R01137, EC 2.7.4.6). Catalysed by nucleoside-diphosphate kinase: FGL86_01060.
3. New starting compound: GDP => dGDP. dGDP + Thioredoxin disulfide + H2O <=> GDP + Thioredoxin (R02019, EC 1.17.4.1). Catalysed by ribonucleoside-diphosphate reductase alpha chain: FGL86_01340, FGL86_09410; ribonucleoside-diphosphate reductase beta chain: FGL86_01345.
4. dGDP <=> dGTP. ATP + dGDP <=> ADP + dGTP (R01857, EC 2.7.4.6). Catalysed by nucleoside-diphosphate kinase: FGL86_01060.
5. New starting compound: CDP => dCDP. dCDP + Thioredoxin disulfide + H2O <=> Thioredoxin + CDP (R02024, EC 1.17.4.1). Catalysed by ribonucleoside-diphosphate reductase alpha chain: FGL86_01340, FGL86_09410; ribonucleoside-diphosphate reductase beta chain: FGL86_01345.
6. dCDP <=> dCTP. ATP + dCDP <=> ADP + dCTP (R02326, EC 2.7.4.6). Catalysed by nucleoside-diphosphate kinase: FGL86_01060.
7. New starting compound: UDP <=> dUDP. dUDP + Thioredoxin disulfide + H2O <=> Thioredoxin + UDP (R02018, EC 1.17.4.1). Catalysed by ribonucleoside-diphosphate reductase alpha chain: FGL86_01340, FGL86_09410; ribonucleoside-diphosphate reductase beta chain: FGL86_01345.
8. dUDP <=> dUTP. ATP + dUDP <=> ADP + dUTP (R02331, EC 2.7.4.6). Catalysed by nucleoside-diphosphate kinase: FGL86_01060.

Pyrimidine deoxyribonucleotide biosynthesis, UDP => dTTP (module M00938, complete in this genome):
1. UDP <=> dUDP. Reaction R02018 (FGL86_01340, FGL86_09410, FGL86_01345), as in step 7 of module M00053.
2. dUDP <=> dUTP. Reaction R02331 (FGL86_01060), as in step 8 of module M00053.
3. dUTP => dUMP. dUTP + H2O <=> dUMP + Diphosphate (R02100, EC 3.6.1.23). Catalysed by dUTP diphosphatase: FGL86_06475.
4. dUMP => dTMP. dUMP + 5,10-Methylenetetrahydrofolate <=> Dihydrofolate + dTMP (R02101, EC 2.1.1.45). Catalysed by thymidylate synthase: FGL86_09125.
5. dTMP => dTDP. ATP + dTMP <=> ADP + dTDP (R02094, EC 2.7.4.9). Catalysed by dTMP kinase: FGL86_14395.
6. dTDP <=> dTTP. ATP + dTDP <=> ADP + dTTP (R02093, EC 2.7.4.6). Catalysed by nucleoside-diphosphate kinase: FGL86_01060.

Guanine ribonucleotide biosynthesis, IMP => GDP,GTP (module M00050, complete in this genome):
1. IMP => Xanthosine 5'-phosphate. IMP + NAD+ + H2O <=> Xanthosine 5'-phosphate + NADH + H+ (R01130, EC 1.1.1.205). Catalysed by IMP dehydrogenase: guaB (FGL86_01635).
2. Xanthosine 5'-phosphate => GMP. ATP + Xanthosine 5'-phosphate + Ammonia <=> AMP + Diphosphate + GMP (R01230, EC 6.3.5.2). Catalysed by GMP synthase (glutamine-hydrolysing): guaA (FGL86_01630). Alternatively: ATP + Xanthosine 5'-phosphate + L-Glutamine + H2O <=> AMP + Diphosphate + GMP + L-Glutamate (R01231, EC 6.3.5.2). Catalysed by GMP synthase (glutamine-hydrolysing): guaA.
3. GMP <=> GDP. ATP + GMP <=> ADP + GDP (R00332, EC 2.7.4.8). Catalysed by guanylate kinase: FGL86_03960.
4. GDP <=> GTP. ATP + GDP <=> ADP + GTP (R00330, EC 2.7.4.6). Catalysed by nucleoside-diphosphate kinase: FGL86_01060.

Pyrimidine ribonucleotide biosynthesis, UMP => UDP/UTP,CDP/CTP (module M00052, complete in this genome):
1. UMP <=> UDP. ATP + UMP <=> ADP + UDP (R00158, EC 2.7.4.22). Catalysed by uridylate kinase: pyrH (FGL86_06645).
2. UDP <=> UTP. ATP + UDP <=> ADP + UTP (R00156, EC 2.7.4.6). Catalysed by nucleoside-diphosphate kinase: FGL86_01060.
3. UTP => CTP. ATP + UTP + Ammonia <=> ADP + Orthophosphate + CTP (R00571, EC 6.3.4.2). Catalysed by CTP synthase: FGL86_01980. Alternatively: ATP + UTP + L-Glutamine + H2O <=> ADP + Orthophosphate + CTP + L-Glutamate (R00573, EC 6.3.4.2). Catalysed by CTP synthase: FGL86_01980.
4. CTP <=> CDP. ATP + CDP <=> ADP + CTP (R00570, EC 2.7.4.6). Catalysed by nucleoside-diphosphate kinase: FGL86_01060.

Adenine ribonucleotide degradation, AMP => Urate (module M00958, complete in this genome):
1. AMP => IMP. Reaction R00181. No gene is listed for this step.
2. IMP => Inosine. IMP + H2O <=> Inosine + Orthophosphate (R01126, EC 3.1.3.5). Catalysed by 5'/3'-nucleotidase: surE (FGL86_09450).
3. From the substrate of step 1: AMP => Adenosine. AMP + H2O <=> Adenosine + Orthophosphate (R00183, EC 3.1.3.5). Catalysed by 5'/3'-nucleotidase: surE.
4. Adenosine => Inosine. Adenosine + H2O <=> Inosine + Ammonia (R01560, EC 3.5.4.4). Catalysed by adenosine deaminase: FGL86_06065; purine-nucleoside/S-methyl-5'-thioadenosine phosphorylase / adenosine deaminase: pgeF (FGL86_06985).
5. Inosine <=> Hypoxanthine. Inosine + Orthophosphate <=> Hypoxanthine + alpha-D-Ribose 1-phosphate (R01863, EC 2.4.2.1). Catalysed by purine-nucleoside phosphorylase: deoD (FGL86_17005); purine-nucleoside/S-methyl-5'-thioadenosine phosphorylase / adenosine deaminase: pgeF.
6. Hypoxanthine => Xanthine. Hypoxanthine + NAD+ + H2O <=> Xanthine + NADH + H+ (R01768, EC 1.17.1.4). Catalysed by xanthine dehydrogenase YagR molybdenum-binding subunit: FGL86_16635; xanthine dehydrogenase YagS FAD-binding subunit: FGL86_16640; xanthine dehydrogenase small subunit: xdhA (FGL86_11410); xanthine dehydrogenase large subunit: xdhB (FGL86_11405); xanthine dehydrogenase YagT iron-sulfur-binding subunit: FGL86_16645.
7. Xanthine => Urate. Xanthine + NAD+ + H2O <=> Urate + NADH + H+ (R02103, EC 1.17.1.4). Catalysed by xanthine dehydrogenase YagR molybdenum-binding subunit: FGL86_16635; xanthine dehydrogenase YagS FAD-binding subunit: FGL86_16640; xanthine dehydrogenase small subunit: xdhA; xanthine dehydrogenase large subunit: xdhB; xanthine dehydrogenase YagT iron-sulfur-binding subunit: FGL86_16645.

Adenine ribonucleotide biosynthesis, IMP => ADP,ATP (module M00049, complete in this genome):
1. IMP => N6-(1,2-Dicarboxyethyl)-AMP. GTP + IMP + L-Aspartate <=> GDP + Orthophosphate + N6-(1,2-Dicarboxyethyl)-AMP (R01135, EC 6.3.4.4). Catalysed by adenylosuccinate synthase: FGL86_16345.
2. N6-(1,2-Dicarboxyethyl)-AMP => AMP. N6-(1,2-Dicarboxyethyl)-AMP <=> Fumarate + AMP (R01083, EC 4.3.2.2). Catalysed by adenylosuccinate lyase: purB (FGL86_10315).
3. AMP <=> ADP. ATP + AMP <=> 2 ADP (R00127, EC 2.7.4.3). Catalysed by adenylate kinase: FGL86_08040.
4. ADP <=> ATP. ATP + NDP <=> ADP + Nucleoside triphosphate (R00331, EC 2.7.4.6). Catalysed by nucleoside-diphosphate kinase: FGL86_01060.

Guanine ribonucleotide degradation, GMP => Urate (module M00959, complete in this genome):
1. GMP => Guanosine. GMP + H2O <=> Guanosine + Orthophosphate (R01227, EC 3.1.3.5). Catalysed by 5'/3'-nucleotidase: surE.
2. Guanosine <=> Guanine. Guanosine + Orthophosphate <=> Guanine + alpha-D-Ribose 1-phosphate (R02147, EC 2.4.2.1). Catalysed by purine-nucleoside phosphorylase: deoD; purine-nucleoside/S-methyl-5'-thioadenosine phosphorylase / adenosine deaminase: pgeF.
3. Guanine => Xanthine. Guanine + H2O <=> Xanthine + Ammonia (R01676, EC 3.5.4.3). Catalysed by guanine deaminase: guaD (FGL86_11395).
4. Xanthine => Urate. Reaction R02103 (FGL86_16635, FGL86_16640, xdhA, xdhB, FGL86_16645), as in step 7 of module M00958.

Further reactions:
  AMP => Adenine. AMP + H2O <=> Adenine + D-Ribose 5-phosphate (R00182, EC 3.2.2.4). Catalysed by pyrimidine/purine-5'-nucleotide nucleosidase: FGL86_13055.
  Adenine <=> AMP. AMP + Diphosphate <=> Adenine + 5-Phospho-alpha-D-ribose 1-diphosphate (R00190, EC 2.4.2.7). Catalysed by adenine phosphoribosyltransferase: FGL86_12530.
  Adenine => Hypoxanthine. Adenine + H2O <=> Hypoxanthine + Ammonia (R01244, EC 3.5.4.2). Catalysed by adenine deaminase: FGL86_12310.
  Hypoxanthine => IMP. IMP + Diphosphate <=> Hypoxanthine + 5-Phospho-alpha-D-ribose 1-diphosphate (R01132, EC 2.4.2.8). Catalysed by hypoxanthine phosphoribosyltransferase: FGL86_12625.
  dGTP => Deoxyguanosine. dGTP + H2O <=> Deoxyguanosine + Triphosphate (R01856, EC 3.1.5.1). Catalysed by dGTPase: FGL86_02800.
  dGMP => Deoxyguanosine. dGMP + H2O <=> Deoxyguanosine + Orthophosphate (R01968, EC 3.1.3.5, 3.1.3.89). Catalysed by 5'/3'-nucleotidase: surE; 5'-nucleotidase: FGL86_05630.
  Deoxyguanosine <=> Guanine. Deoxyguanosine + Orthophosphate <=> Guanine + 2-Deoxy-D-ribose 1-phosphate (R01969, EC 2.4.2.1). Catalysed by purine-nucleoside phosphorylase: deoD.
  Guanine => GMP. GMP + Diphosphate <=> Guanine + 5-Phospho-alpha-D-ribose 1-diphosphate (R01229, EC 2.4.2.8). Catalysed by hypoxanthine phosphoribosyltransferase: FGL86_12625.
  dGMP <=> dGDP. ATP + dGMP <=> ADP + dGDP (R02090, EC 2.7.4.8). Catalysed by guanylate kinase: FGL86_03960.
  CMP => Cytosine. CMP + H2O <=> Cytosine + D-Ribose 5-phosphate (R00510, EC 3.2.2.10). Catalysed by pyrimidine/purine-5'-nucleotide nucleosidase: FGL86_13055.
  Uracil => UMP. UMP + Diphosphate <=> Uracil + 5-Phospho-alpha-D-ribose 1-diphosphate (R00966, EC 2.4.2.9). Catalysed by uracil phosphoribosyltransferase: FGL86_12540; pyrimidine operon attenuation protein / uracil phosphoribosyltransferase: pyrR (FGL86_04480).
  UMP => Uridine. UMP + H2O <=> Uridine + Orthophosphate (R00963, EC 3.1.3.5). Catalysed by 5'/3'-nucleotidase: surE.
  UMP => Uracil. UMP + H2O <=> Uracil + D-Ribose 5-phosphate (R12955, EC 3.2.2.10). Catalysed by pyrimidine/purine-5'-nucleotide nucleosidase: FGL86_13055.
  CMP => Cytidine. CMP + H2O <=> Cytidine + Orthophosphate (R00511, EC 3.1.3.5). Catalysed by 5'/3'-nucleotidase: surE.
  CMP <=> CDP. ATP + CMP <=> ADP + CDP (R00512, EC 2.7.4.25). Catalysed by CMP/dCMP kinase: FGL86_12015.
  Cytidine => Uridine. Cytidine + H2O <=> Uridine + Ammonia (R01878, EC 3.5.4.5). Catalysed by cytidine deaminase: cdd (FGL86_17000).
  dUMP => dUDP. ATP + dUMP <=> ADP + dUDP (R02098, EC 2.7.4.9). Catalysed by dTMP kinase: FGL86_14395.
  dUMP => Deoxyuridine. dUMP + H2O <=> Deoxyuridine + Orthophosphate (R02102, EC 3.1.3.5, 3.1.3.89). Catalysed by 5'/3'-nucleotidase: surE; 5'-nucleotidase: FGL86_05630.
  dCMP => Deoxycytidine. dCMP + H2O <=> Deoxycytidine + Orthophosphate (R01664, EC 3.1.3.5, 3.1.3.89). Catalysed by 5'/3'-nucleotidase: surE; 5'-nucleotidase: FGL86_05630.
  dCMP <=> dCDP. ATP + dCMP <=> ADP + dCDP (R01665, EC 2.7.4.25). Catalysed by CMP/dCMP kinase: FGL86_12015.
  Deoxycytidine => Deoxyuridine. Deoxycytidine + H2O <=> Deoxyuridine + Ammonia (R02485, EC 3.5.4.5). Catalysed by cytidine deaminase: cdd.
  dCTP => dUTP. dCTP + H2O <=> dUTP + Ammonia (R02325, EC 3.5.4.13). Catalysed by dCTP deaminase: FGL86_12465.
  dTMP => Thymidine. dTMP + H2O <=> Thymidine + Orthophosphate (R01569, EC 3.1.3.5, 3.1.3.89). Catalysed by 5'/3'-nucleotidase: surE; 5'-nucleotidase: FGL86_05630.
  dTMP => Thymine. dTMP + H2O <=> Thymine + 2-Deoxy-D-ribose 1-phosphate (R12956, EC 3.2.2.10). Catalysed by pyrimidine/purine-5'-nucleotide nucleosidase: FGL86_13055.
  Thymidine <=> Thymine. Thymidine + Orthophosphate <=> Thymine + 2-Deoxy-D-ribose 1-phosphate (R01570, EC 2.4.2.4). Catalysed by thymidine phosphorylase: deoA (FGL86_17010).
  dTTP => dTMP. dTTP + H2O <=> dTMP + Diphosphate (R11323, EC 3.6.1.9, 3.6.1.-). Catalysed by nucleoside triphosphate diphosphatase: mazG (FGL86_14200); nucleoside triphosphate pyrophosphatase: FGL86_14840.
  Adenosine <=> Adenine. Adenosine + Orthophosphate <=> Adenine + alpha-D-Ribose 1-phosphate (R01561, EC 2.4.2.1). Catalysed by purine-nucleoside phosphorylase: deoD; purine-nucleoside/S-methyl-5'-thioadenosine phosphorylase / adenosine deaminase: pgeF.
  Xanthine => Xanthosine 5'-phosphate. Xanthosine 5'-phosphate + Diphosphate <=> Xanthine + 5-Phospho-alpha-D-ribose 1-diphosphate (R02142, EC 2.4.2.8). Catalysed by hypoxanthine phosphoribosyltransferase: FGL86_12625.
  Xanthosine 5'-phosphate => Xanthosine. Xanthosine 5'-phosphate + H2O <=> Xanthosine + Orthophosphate (R02719, EC 3.1.3.5). Catalysed by 5'/3'-nucleotidase: surE.
  Xanthosine <=> Xanthine. Xanthosine + Orthophosphate <=> Xanthine + alpha-D-Ribose 1-phosphate (R02297, EC 2.4.2.1). Catalysed by purine-nucleoside phosphorylase: deoD.
  ATP => AMP. ATP + H2O <=> AMP + Diphosphate (R00087, EC 3.6.1.9). Catalysed by nucleoside triphosphate diphosphatase: mazG.
  ATP => dATP. ATP + Formate <=> dATP + CO2 + H2O (R11634, EC 1.1.98.6). Catalysed by ribonucleoside-triphosphate reductase (formate): FGL86_04605.
  GTP => GMP. GTP + H2O <=> GMP + Diphosphate (R00426, EC 3.6.1.9). Catalysed by nucleoside triphosphate diphosphatase: mazG.
  GTP => dGTP. GTP + Formate <=> dGTP + CO2 + H2O (R11633, EC 1.1.98.6). Catalysed by ribonucleoside-triphosphate reductase (formate): FGL86_04605.
  UTP => UMP. UTP + H2O <=> UMP + Diphosphate (R00662, EC 3.6.1.9, 3.6.1.-). Catalysed by nucleoside triphosphate diphosphatase: mazG; nucleoside triphosphate pyrophosphatase: FGL86_14840.
  UTP => dUTP. UTP + Formate <=> dUTP + CO2 + H2O (R11635, EC 1.1.98.6). Catalysed by ribonucleoside-triphosphate reductase (formate): FGL86_04605.
  CTP => CMP. CTP + H2O <=> CMP + Diphosphate (R00515, EC 3.6.1.9, 3.6.1.-). Catalysed by nucleoside triphosphate diphosphatase: mazG; nucleoside triphosphate pyrophosphatase: FGL86_14840.
  CTP => dCTP. CTP + Formate <=> dCTP + CO2 + H2O (R11636, EC 1.1.98.6). Catalysed by ribonucleoside-triphosphate reductase (formate): FGL86_04605.
  XTP => Xanthosine 5'-phosphate. XTP + H2O <=> Xanthosine 5'-phosphate + Diphosphate (R02720, EC 3.6.1.66). Catalysed by XTP/dITP diphosphohydrolase: rdgB (FGL86_04220), FGL86_06070.
  dIDP <=> dITP. ATP + dIDP <=> ADP + dITP (R03530, EC 2.7.4.6). Catalysed by nucleoside-diphosphate kinase: FGL86_01060.
  dITP => 2'-Deoxyinosine 5'-phosphate. dITP + H2O <=> 2'-Deoxyinosine 5'-phosphate + Diphosphate (R03531, EC 3.6.1.66). Catalysed by XTP/dITP diphosphohydrolase: rdgB, FGL86_06070.
  2'-Deoxyinosine 5'-phosphate => Deoxyinosine. 2'-Deoxyinosine 5'-phosphate + H2O <=> Deoxyinosine + Orthophosphate (R12958, EC 3.1.3.5, 3.1.3.89). Catalysed by 5'/3'-nucleotidase: surE; 5'-nucleotidase: FGL86_05630.
  Deoxyinosine <=> Hypoxanthine. Deoxyinosine + Orthophosphate <=> Hypoxanthine + 2-Deoxy-D-ribose 1-phosphate (R02748, EC 2.4.2.1). Catalysed by purine-nucleoside phosphorylase: deoD.
  IDP <=> ITP. ATP + IDP <=> ADP + ITP (R00722, EC 2.7.4.6). Catalysed by nucleoside-diphosphate kinase: FGL86_01060.
  dAMP <=> dADP. ATP + dAMP <=> ADP + dADP (R01547, EC 2.7.4.3). Catalysed by adenylate kinase: FGL86_08040.
  dAMP => Deoxyadenosine. dAMP + H2O <=> Deoxyadenosine + Orthophosphate (R02088, EC 3.1.3.5, 3.1.3.89). Catalysed by 5'/3'-nucleotidase: surE; 5'-nucleotidase: FGL86_05630.
  Deoxyadenosine => Deoxyinosine. Deoxyadenosine + H2O <=> Deoxyinosine + Ammonia (R02556, EC 3.5.4.4). Catalysed by adenosine deaminase: FGL86_06065.
  Deoxyadenosine <=> Adenine. Deoxyadenosine + Orthophosphate <=> Adenine + 2-Deoxy-D-ribose 1-phosphate (R02557, EC 2.4.2.1). Catalysed by purine-nucleoside phosphorylase: deoD.

Modules complete in this genome:
  Adenine ribonucleotide biosynthesis, IMP => ADP,ATP (M00049)
  Guanine ribonucleotide biosynthesis, IMP => GDP,GTP (M00050)
  Pyrimidine ribonucleotide biosynthesis, UMP => UDP/UTP,CDP/CTP (M00052)
  Deoxyribonucleotide biosynthesis, ADP/GDP/CDP/UDP => dATP/dGTP/dCTP/dUTP (M00053)
  Pyrimidine deoxyribonucleotide biosynthesis, UDP => dTTP (M00938)
  Guanine ribonucleotide degradation, GMP => Urate (M00959)
  Adenine ribonucleotide degradation, AMP => Urate (M00958)
